1710.44 (emmamglass/ProbioticsAndWomensHealth): Methane metabolism
Organism: Cellulosimicrobium cellulans
11 reactions and 20 genes.
The model file names no subsystems; reactions are grouped by the subsystem or pathway that their identifiers have in BiGG, VMH, KEGG or MetaCyc, so a group may be only a fragment of its pathway.
Identifiers like cet:B8281_17070 are KEGG genes, often of other species, which seem to stand in for this genome's matching genes.

1. 5,10-methylenetetrahydromethanopterin:glycine hydroxymethyltransferase (rxn15964_c), EC 2.1.2.-, 2.1.2.1
   H4MPT + L-Serine <=> 5,10-Methylenetetrahydromethanopterin + H2O + Glycine  (cytosol)
   Genes: cet:B8281_17070 or aji:C0Z10_10315

2. 5,10-Methylenetetrahydromethanopterin:coenzyme-F420 oxidoreductase (rxn03085_c), EC 1.5.98.2, 1.5.99.11
   Reduced coenzyme F420 + 5,10-Methylenetetrahydromethanopterin <=> 5-Methyl-H4MPT + H+ + Coenzyme F420  (cytosol)
   Genes: cet:B8281_01045 or ave:Arcve_0808 or hala:Hrd1104_10095 or noy:EXE57_05580 or svl:Strvi_3235 or sti:Sthe_2316

3. Fructose-Bisphosphate Aldolase, Putative (rxn31335_c), EC 4.1.2.13
   Glycerone-phosphate + Glyceraldehyde3-phosphate <=> D-fructose-1,6-bisphosphate  (cytosol)
   Genes: pei:H9L10_08910 or cet:B8281_01130 or htl:HPTL_0834

4. Phosphofructokinase (rxn34257_c), EC 2.7.1.11
   ATP + D-fructose-6-phosphate <=> ADP + H+ + D-fructose-1,6-bisphosphate  (cytosol)
   Genes: cet:B8281_12470

5. RXN-2962 (rxn38970_c), EC 1.-.-.-, 1.1.1.284
   S-(Hydroxymethyl)glutathione + NAD <=> NADH + H+ + S-Formylglutathione  (cytosol)
   Genes: actn:L083_3613 or msm:MSMEG_6616

6. S-FORMYLGLUTATHIONE-HYDROLASE-RXN (rxn38706_c), EC 3.1.2.12
   S-Formylglutathione + H2O <=> GSH + Formate + H+  (cytosol)
   Genes: abas:ACPOL_2275

7. rxn07849 (rxn07849_c), EC 1.2.99.5
   Formylmethanofuran + H2O <=> Methanofuran + Formate  (cytosol)
   Genes: pbor:BSF38_00167 or mhi:Mhar_0798

8. GTP:2-phospho-L-lactate guanylyltransferase (rxn16234_c), EC 2.7.7.68
   (2S)-2-(phosphonatooxy)propanoate + GTP <=> PPi + lactyl-(2)-diphospho-(5')-guanosine  (cytosol)
   Genes: cet:B8281_07120

9. (2S)-Lactyl-2-Diphospho-5'-Guanosine:7,8-Didemethyl-8-Hydroxy-5-Deazariboflavin Lactylphosphotransferase (rxn16235_c), EC 2.7.8.28
   7,8-didemethyl-8-hydroxy-5-deazariboflavin + lactyl-(2)-diphospho-(5')-guanosine => 10-[(2S,3S,4R)-5-{[(1S)-1-carboxylatoethyl phosphonato]oxy}-2,3,4-trihydroxypentyl]-8-hydroxy- 2,4-dioxo-2H,3H,4H,10H-pyrimido[4,5-b]quinolin-3-ide + H+ + GMP  (cytosol)
   Genes: cet:B8281_07125

10. L-glutamate:coenzyme F420-0 ligase (GDP-forming) (rxn16236_c), EC 6.3.2.31
   L-Glutamate + GTP + 10-[(2S,3S,4R)-5-{[(1S)-1-carboxylatoethyl phosphonato]oxy}-2,3,4-trihydroxypentyl]-8-hydroxy- 2,4-dioxo-2H,3H,4H,10H-pyrimido[4,5-b]quinolin-3-ide => Coenzyme F420-1 + Phosphate + GDP + H+  (cytosol)
   Genes: cet:B8281_15245

11. L-glutamate:coenzyme F420-1 ligase (GDP-forming) (rxn16237_c), EC 6.3.2.34
   Coenzyme F420-1 + L-Glutamate + GTP => Coenzyme F420 + Phosphate + GDP + H+  (cytosol)
   Genes: cet:B8281_15245